Pathway: D-Amino acid metabolism - Salmonella enterica subsp. enterica serovar Choleraesuis
KEGG pathway sec00470
Organism: Salmonella enterica subsp. enterica serovar Choleraesuis (Prokaryotes > Bacteria > Enterobacteria > Salmonella)
Projected from a reference pathway through KEGG orthologs, so not all of it need apply to this organism.
Class: Metabolism > Metabolism of other amino acids

[Reactions]
- D-Ornithine => Putrescine. D-Ornithine <=> Putrescine + CO2 (R12304, EC 4.1.1.116). Catalysed by D-ornithine/D-lysine decarboxylase: dcdA (SCH_2362).
- L-Arginine <=> D-Arginine (R00567, EC 5.1.1.10). Catalysed by amino-acid racemase: ygeA (SCH_2954).
- L-Alanine <=> D-Alanine (R00401, EC 5.1.1.1). Catalysed by alanine racemase: dadX (SCH_1795), alr (SCH_4126).
- D-Alanine => D-Alanyl-D-alanine. ATP + 2 D-Alanine <=> ADP + Orthophosphate + D-Alanyl-D-alanine (R01150, EC 6.3.2.4). Catalysed by D-alanine-D-alanine ligase: ddlB (SCH_0127), ddlA (SCH_0421).
- L-Aspartate <=> D-Aspartate (R00491, EC 5.1.1.13). Catalysed by aspartate racemase: pnl (SCH_4365).
- L-Glutamine <=> D-Glutamine (R00579, EC 5.1.1.10). Catalysed by amino-acid racemase: ygeA.
- D-Glutamine => D-Glutamate. D-Glutamine + H2O <=> D-Glutamate + Ammonia (R01579, EC 3.5.1.2). Catalysed by glutaminase: yneH (SCH_1542).
- D-Glutamate => UDP-N-acetylmuramoyl-L-alanyl-D-glutamate. ATP + UDP-N-acetylmuramoyl-L-alanine + D-Glutamate <=> ADP + Orthophosphate + UDP-N-acetylmuramoyl-L-alanyl-D-glutamate (R02783, EC 6.3.2.9). Catalysed by UDP-N-acetylmuramoylalanine--D-glutamate ligase: murD (SCH_0123).
- N-Acetyl-D-glutamate <=> N-Acetyl-L-glutamate (R13097, EC 5.1.1.25). Catalysed by L-Ala-D/L-Glu epimerase / N-acetyl-D-glutamate racemase: ycjG (SCH_1674).
- L-Glutamate <=> D-Glutamate (R00260, EC 5.1.1.3). Catalysed by glutamate racemase: murI (SCH_4020).
- L-Serine <=> D-Serine (R00589, EC 5.1.1.10). Catalysed by amino-acid racemase: ygeA.
- D-Serine <=> Pyruvate. D-Serine <=> Pyruvate + Ammonia (R00221, EC 4.3.1.18). Catalysed by D-serine dehydratase: dsdA (SCH_3724).
- L-Ornithine <=> D-Ornithine (R00672, EC 5.1.1.10, 5.1.1.12). Catalysed by ornithine racemase: SCH_2360; amino-acid racemase: ygeA.
- D-Phenylalanine => Phenylpyruvate. D-Phenylalanine + H2O + Quinone <=> Phenylpyruvate + Ammonia + Hydroquinone (R01374, EC 1.4.5.1). Catalysed by D-amino-acid dehydrogenase: dadA (SCH_1796).
- L-Cysteine <=> D-Cysteine (R00903, EC 5.1.1.10). Catalysed by amino-acid racemase: ygeA.
- D-Cysteine => Pyruvate. D-Cysteine + H2O <=> Hydrogen sulfide + Ammonia + Pyruvate (R01874, EC 4.4.1.15). Catalysed by D-cysteine desulfhydrase: yedO (SCH_1957).
- LL-2,6-Diaminoheptanedioate <=> meso-2,6-Diaminoheptanedioate (R02735, EC 5.1.1.7). Catalysed by diaminopimelate epimerase: dapF (SCH_3846).
- meso-2,6-Diaminoheptanedioate => L-Lysine. meso-2,6-Diaminoheptanedioate <=> L-Lysine + CO2 (R00451, EC 4.1.1.20). Catalysed by diaminopimelate decarboxylase: lysA (SCH_2952).
- L-Lysine <=> D-Lysine (R00460, EC 5.1.1.10). Catalysed by amino-acid racemase: ygeA.
- D-Lysine => Cadaverine. D-Lysine <=> Cadaverine + CO2 (R12305, EC 4.1.1.116). Catalysed by D-ornithine/D-lysine decarboxylase: dcdA.
